Synthesis and degradation of ketone bodies in Methanocella conradii (strain DSM 24694 / JCM 17849 / CGMCC 1.5162 / HZ254)
Subsystem of Path2Models BMID000000141674, a genome-scale metabolic model of Methanocella conradii (strain DSM 24694 / JCM 17849 / CGMCC 1.5162 / HZ254). It holds 2 reactions and 2 genes.
The model assigns no subsystems; reactions are grouped by the KEGG pathway of their KEGG reaction, so a group may be only a fragment of its pathway. Arrows are two-way because the pipeline did not curate directions.

1. acetyl-CoA:acetoacetyl-CoA C-acetyltransferase (thioester-hydrolysing, carboxymethyl-forming), EC 2.3.3.10, 4.1.3.5
   H(+) + CoA + (3S)-3-hydroxy-3-methylglutaryl-CoA(5-) <=> acetoacetyl-CoA(4-) + H2O + acetyl-CoA(4-)  (intracellular)
   Genes: MTC_RS12200

2. Acetyl-CoA:acetyl-CoA C-acetyltransferase, EC 2.3.1.16, 2.3.1.9
   CoA + acetoacetyl-CoA(4-) <=> 2 acetyl-CoA(4-)  (intracellular)
   Genes: MTC_RS12205